One subsystem of Mergem of draft translated to metanetx (mergem v1.1.0) (natJimenez/eukaryo_methods), a genome-scale metabolic model of an organism or community that the file does not name: 5 reactions and 9 genes.
The model file names no subsystems; reactions are grouped by the subsystem or pathway that their identifiers have in BiGG, VMH, KEGG or MetaCyc, so a group may be only a fragment of its pathway.

- (S)-malate <=> fumarate + H2O in the cytosol. fumarase C, encoded by gp_EGW__ZERO____FIVE____SEVEN____SIX____TWO______FOUR____SIX______ONE__.
- a menaquinol + fumarate <=> a menaquinone + succinate in the cytosol. succinate dehydrogenase (ubiquinone), encoded by gp_EGW__ZERO____NINE____ZERO____FOUR____ONE______FOUR____SIX______ONE__ or gp_EGV__NINE____TWO____EIGHT____NINE____FIVE______FOUR____SIX______ONE__ or gp_EGW__ONE____FOUR____ONE____SEVEN____TWO______FOUR____SIX______ONE__ or gp_EGW__ZERO____EIGHT____FIVE____SIX____NINE______FOUR____SIX______ONE__.
- (S)-malate + NAD+ <=> oxaloacetate + NADH + H+ in the cytosol. malate dehydrogenase, encoded by gp_EGW__ZERO____ONE____EIGHT____THREE____FIVE______FOUR____SIX______ONE__ or gp_EGW__ZERO____ZERO____THREE____FIVE____EIGHT______FOUR____SIX______ONE__.
- (R)-methylmalonyl-CoA <=> (S)-methylmalonyl-CoA in the cytosol. methylmalonyl-CoA epimerase, encoded by gp_EGW__ZERO____ZERO____THREE____THREE____ZERO______FOUR____SIX______ONE__.
- (R)-methylmalonyl-CoA <=> succinyl-CoA in the cytosol. methylmalonyl-CoA mutase, encoded by gp_EGW__ZERO____THREE____ZERO____NINE____TWO______FOUR____SIX______ONE__.

Subsystem: pyruvate fermentation to propanoate I